Bacteroides vulgatus ATCC 8482 (cgj-tang/MAMBO_MCMC_run): Purine and Pyrimidine Biosynthesis
Organism: Phocaeicola vulgatus ATCC 8482
22 reactions and 25 genes.
The model file names no subsystems; reactions are grouped by the subsystem or pathway that their identifiers have in BiGG, VMH, KEGG or MetaCyc, so a group may be only a fragment of its pathway.

1. adenylosuccinate synthase (ADSS), EC 6.3.4.4
   L-aspartate(1-) + GTP + IMP → N6-(1,2-Dicarboxyethyl)-AMP + GDP + 2 H+ + phosphate  (cytosol)
   Genes: 435590.12.peg.2154 [g68]

2. adenylsuccinate lyase (ADSL1r), EC 4.3.2.2
   N6-(1,2-Dicarboxyethyl)-AMP ⇌ AMP + Fumarate  (cytosol)
   Genes: 435590.12.peg.1745 [g67]

3. adenylosuccinate lyase (ADSL2r), EC 4.3.2.2
   (S)-2-[5-Amino-1-(5-phospho-D-ribosyl)imidazole-4-carboxamido]succinate ⇌ 5-Amino-1-(5-Phospho-D-ribosyl)imidazole-4-carboxamide + Fumarate  (cytosol)
   Genes: 435590.12.peg.1745 [g67]

4. phosphoribosylaminoimidazolecarboxamide formyltransferase (AICART), EC 2.1.2.3
   10-Formyltetrahydrofolate + 5-Amino-1-(5-Phospho-D-ribosyl)imidazole-4-carboxamide ⇌ 5-Formamido-1-(5-phospho-D-ribosyl)imidazole-4-carboxamide + 5,6,7,8-Tetrahydrofolate  (cytosol)
   Genes: 435590.9.peg.1760 [g87] or 435590.12.peg.1949 [g88]

5. IMP cyclohydrolase (IMPC), EC 3.5.4.10
   H2O + IMP ⇌ 5-Formamido-1-(5-phospho-D-ribosyl)imidazole-4-carboxamide  (cytosol)
   Genes: 435590.12.peg.1949 [g88]

6. Fumarate dependent DHORD (DHORDfum), EC 1.3.98.1
   (S)-dihydroorotate + Fumarate → Orotate + Succinate  (cytosol)

7. aspartate carbamoyltransferase (ASPCT), EC 2.1.3.2
   L-aspartate(1-) + Carbamoyl phosphate → N-Carbamoyl-L-aspartate + H+ + phosphate  (cytosol)
   Genes: 435590.12.peg.3551 [g128]

8. dihydroorotase (DHORTS), EC 3.5.2.3
   (S)-dihydroorotate + H2O ⇌ N-Carbamoyl-L-aspartate + H+  (cytosol)
   Genes: 435590.12.peg.2407 [g224]

9. CTP synthase (glutamine) (CTPS2), EC 6.3.4.2
   ATP + L-glutamine + H2O + UTP → ADP + CTP + L-glutamate(1-) + 2 H+ + phosphate  (cytosol)
   Genes: 435590.12.peg.3568 [g184]

10. dihydoorotic acid dehydrogenase (quinone8) (DHORD2), EC 1.3.5.2
   (S)-dihydroorotate + Ubiquinone-8 → Orotate + Ubiquinol-8  (cytosol)
   Genes: 435590.12.peg.3522 [g222] and 435590.12.peg.3521 [g223]

11. dihydroorotic acid (menaquinone-8) (DHORD5), EC 1.3.5.2
   (S)-dihydroorotate + Menaquinone 8 → Menaquinol 8 + Orotate  (cytosol)
   Genes: 435590.12.peg.3521 [g223] and 435590.12.peg.3522 [g222]

12. (S)-Dihydroorotateoxygen oxidoreductase (DHORDi), EC 1.3.3.1
   (S)-dihydroorotate + O2 → Hydrogen peroxide + Orotate  (cytosol)
   Genes: 435590.12.peg.3522 [g222] and 435590.12.peg.3521 [g223]

13. GAR transformylase-T (GART), EC 2.1.2.-
   ATP + Formate + N1-(5-Phospho-D-ribosyl)glycinamide → ADP + N2-Formyl-N1-(5-phospho-D-ribosyl)glycinamide + H+ + phosphate  (cytosol)
   Genes: 435590.12.peg.2949 [g294]

14. phosphoribosylformylglycinamidine synthase (PRFGS), EC 1.1.1.21
   ATP + N2-Formyl-N1-(5-phospho-D-ribosyl)glycinamide + L-glutamine + H2O → ADP + 2-(Formamido)-N1-(5-phospho-D-ribosyl)acetamidine + L-glutamate(1-) + H+ + phosphate  (cytosol)
   Genes: 435590.12.peg.82 [g551]

15. phosphoribosylaminoimidazole synthase (PRAIS), EC 6.3.3.1
   ATP + 2-(Formamido)-N1-(5-phospho-D-ribosyl)acetamidine → ADP + 5-amino-1-(5-phospho-D-ribosyl)imidazole + 2 H+ + phosphate  (cytosol)
   Genes: 435590.12.peg.97 [g548]

16. glutamine phosphoribosyldiphosphate amidotransferase (GLUPRT), EC 2.4.2.14
   L-glutamine + H2O + 5-Phospho-alpha-D-ribose 1-diphosphate → L-glutamate(1-) + Diphosphate + 5-Phospho-beta-D-ribosylamine  (cytosol)
   Genes: 435590.12.peg.4091 [g319] or 435590.12.peg.4267 [g320]

17. IMP dehydrogenase (IMPD), EC 1.1.1.205
   H2O + IMP + NAD+ → H+ + NADH + Xanthosine 5'-phosphate  (cytosol)
   Genes: 435590.12.peg.456 [g363]

18. GMP synthase (GMPS2), EC 6.3.5.2
   ATP + L-glutamine + H2O + Xanthosine 5'-phosphate → AMP + L-glutamate(1-) + GMP + 2 H+ + Diphosphate  (cytosol)
   Genes: 435590.12.peg.3822 [g328] or 435590.12.peg.3823 [g329]

19. guanylate kinase (GMPdATP) (GK2), EC 2.7.4.8
   dATP + GMP ⇌ dADP + GDP  (cytosol)
   Genes: 435590.12.peg.1765 [g213]

20. orotidine-5'-phosphate decarboxylase (OMPDC), EC 4.1.1.23
   H+ + Orotidine 5'-phosphate → CO2 + UMP  (cytosol)
   Genes: 435590.12.peg.99 [g489]

21. phosphoribosylaminoimidazolesuccinocarboxamide synthase (PRASCSi), EC 6.3.2.6
   5-amino-1-(5-phospho-D-ribosyl)imidazole-4-carboxylate + L-aspartate(1-) + ATP → (S)-2-[5-Amino-1-(5-phospho-D-ribosyl)imidazole-4-carboxamido]succinate + ADP + H+ + phosphate  (cytosol)
   Genes: 435590.12.peg.2708 [g550]

22. yUMP synthetase (YUMPS), EC 4.2.1.70
   alpha-D-Ribose 5-phosphate + uracil ⇌ H2O + Pseudouridine 5-phosphate  (cytosol)
   Genes: (435590.12.peg.2711 [g688] and 435590.12.peg.1256 [g689]) or (435590.12.peg.4032 [g690] and 435590.12.peg.579 [g691] and 435590.12.peg.1746 [g692])

Genes: 435590.12.peg.1745, 435590.12.peg.2154, 435590.9.peg.1760, 435590.12.peg.1949, 435590.12.peg.3551, 435590.12.peg.3568, 435590.12.peg.3522, 435590.12.peg.3521, 435590.12.peg.2407, 435590.12.peg.2949, 435590.12.peg.1765, 435590.12.peg.4091, 435590.12.peg.4267, 435590.12.peg.3822, 435590.12.peg.3823, 435590.12.peg.456, 435590.12.peg.99, 435590.12.peg.97, 435590.12.peg.2708, 435590.12.peg.82, 435590.12.peg.2711, 435590.12.peg.1256, 435590.12.peg.4032, 435590.12.peg.579, 435590.12.peg.1746